Pathway: Benzoate degradation - Rhodopseudomonas sp. P1
KEGG pathway rhoe00362
Organism: Rhodopseudomonas sp. P1 (Prokaryotes > Bacteria > Alphaproteobacteria > Rhodopseudomonas)
Genes are placed on KEGG's reference pathway by orthology. The organism may not use every step.
Only part of this genome's gene assignments is listed here.
Class: Metabolism > Xenobiotics biodegradation and metabolism

[Benzoate degradation, cyclohexanecarboxylic acid =>pimeloyl-CoA (module M00540, complete in this genome)]
1) Cyclohexane-1-carboxylate => Cyclohexane-1-carbonyl-CoA. Reaction R05620.
2) Cyclohexane-1-carbonyl-CoA => Cyclohex-1-ene-1-carbonyl-CoA. Cyclohexane-1-carbonyl-CoA + Acceptor <=> Cyclohex-1-ene-1-carbonyl-CoA + Reduced acceptor (R05619, EC 1.3.-.-). Catalysed by cyclohexanecarboxyl-CoA dehydrogenase: aliB (LRC39_03360).
3) Cyclohex-1-ene-1-carbonyl-CoA => 2-Hydroxycyclohexane-1-carbonyl-CoA. Reaction R05600.
4) 2-Hydroxycyclohexane-1-carbonyl-CoA => 2-Oxocyclohexane-1-carbonyl-CoA. 2-Hydroxycyclohexane-1-carbonyl-CoA + NAD+ <=> 2-Oxocyclohexane-1-carbonyl-CoA + NADH + H+ (R05582, EC 1.1.1.-). Catalysed by 2-hydroxycyclohexanecarboxyl-CoA dehydrogenase: badH (LRC39_03370).
5) 2-Oxocyclohexane-1-carbonyl-CoA => Pimeloyl-CoA. 2-Oxocyclohexane-1-carbonyl-CoA + H2O <=> Pimeloyl-CoA (R05592, EC 3.1.2.-). Catalysed by 2-ketocyclohexanecarboxyl-CoA hydrolase: badI (LRC39_03365).

[Further reactions]
Benzoyl-CoA => Cyclohexa-1,5-diene-1-carbonyl-CoA. Benzoyl-CoA + Reduced ferredoxin + 2 ATP + 2 H2O <=> Cyclohexa-1,5-diene-1-carbonyl-CoA + Oxidized ferredoxin + 2 Orthophosphate + 2 ADP (R02451, EC 1.3.7.8). Catalysed by benzoyl-CoA reductase subunit C: bcrC (LRC39_03385); benzoyl-CoA reductase subunit B: bcrB (LRC39_03390); benzoyl-CoA reductase subunit D: bcrD (LRC39_03400).
2-Maleylacetate => 3-Oxoadipate. 3-Oxoadipate + NAD+ <=> 2-Maleylacetate + NADH + H+ (R02988, EC 1.3.1.32). Catalysed by maleylacetate reductase: LRC39_24490.
3-Oxoadipyl-CoA => Succinyl-CoA + Acetyl-CoA. Succinyl-CoA + Acetyl-CoA <=> CoA + 3-Oxoadipyl-CoA (R00829, EC 2.3.1.174). Catalysed by 3-oxoadipyl-CoA thiolase: pcaF (LRC39_02610).
2-Maleylacetate => 3-Oxoadipate. 3-Oxoadipate + NADP+ <=> 2-Maleylacetate + NADPH + H+ (R02989, EC 1.3.1.32). Catalysed by maleylacetate reductase: LRC39_24490.
2-Carboxy-2,5-dihydro-5-oxofuran-2-acetate <=> 2-Oxo-2,3-dihydrofuran-5-acetate. 2-Carboxy-2,5-dihydro-5-oxofuran-2-acetate <=> 2-Oxo-2,3-dihydrofuran-5-acetate + CO2 (R03470, EC 4.1.1.44). Catalysed by 4-carboxymuconolactone decarboxylase: LRC39_24050.
3,4-Dihydroxybenzoate => 4-Carboxy-2-hydroxymuconate semialdehyde. 3,4-Dihydroxybenzoate + Oxygen <=> 4-Carboxy-2-hydroxymuconate semialdehyde (R01632, EC 1.13.11.8). Catalysed by protocatechuate 4,5-dioxygenase, beta chain: LRC39_23840.
Parapyruvate => Pyruvate. Parapyruvate <=> 2 Pyruvate (R00008, EC 4.1.3.17). Catalysed by 4-hydroxy-4-methyl-2-oxoglutarate aldolase: ligK (LRC39_23820).
4-Hydroxybenzoate <=> 3,4-Dihydroxybenzoate. 4-Hydroxybenzoate + Oxygen + NADPH + H+ <=> 3,4-Dihydroxybenzoate + NADP+ + H2O (R01298, EC 1.14.13.2). Catalysed by p-hydroxybenzoate 3-monooxygenase: pobA (LRC39_08930).
4-Hydroxybenzoyl-CoA => Benzoyl-CoA. 4-Hydroxybenzoyl-CoA + Reduced ferredoxin <=> Benzoyl-CoA + Oxidized ferredoxin + H2O (R05316, EC 1.1.7.1). Catalysed by 4-hydroxybenzoyl-CoA reductase subunit gamma: hcrC (LRC39_03450); 4-hydroxybenzoyl-CoA reductase subunit alpha: hcrA (LRC39_03455).
Pimeloyl-CoA => 6-Carboxyhex-2-enoyl-CoA. Pimeloyl-CoA + NAD+ <=> 6-Carboxyhex-2-enoyl-CoA + NADH + H+ (R05311, EC 1.3.1.62). Catalysed by pimeloyl-CoA dehydrogenase large subunit: pimC (LRC39_19060); pimeloyl-CoA dehydrogenase small subunit: pimD (LRC39_19055).
Acetoacetyl-CoA => Acetyl-CoA. 2 Acetyl-CoA <=> CoA + Acetoacetyl-CoA (R00238, EC 2.3.1.9). Catalysed by acetyl-CoA C-acetyltransferase: LRC39_16395.
4-Carboxy-4-hydroxy-2-oxoadipate <=> Oxaloacetate + Pyruvate (R00350, EC 4.1.3.17). Catalysed by 4-hydroxy-4-methyl-2-oxoglutarate aldolase: ligK.

[Modules complete in this genome]
Benzoate degradation, cyclohexanecarboxylic acid =>pimeloyl-CoA (M00540)
